SRR9274992.asm1 (Gibbons-Lab/2021_microbiome_course_data): Fatty Acid Degradation
Organism: an organism or community that the file does not name
3 reactions and 7 genes.
The model file names no subsystems; reactions are grouped by the subsystem or pathway that their identifiers have in BiGG, VMH, KEGG or MetaCyc, so a group may be only a fragment of its pathway.

- ATP + CoA + Tetradecanoate (n-C14:0) → AMP + Diphosphate + Tetradecanoyl-CoA (n-C14:0CoA) in the cytosol. Fatty acid  CoA ligase  tetradecanoate, encoded by k141_10_45 or k141_23_49 or k141_29_11 or k141_2_18 or k141_8_16.
- (S)-3-Hydroxybutanoyl-CoA ⇌ (R)-3-Hydroxybutyryl-CoA in the cytosol. 3 hydroxyacyl CoA dehydratase  3 hydroxybutanoyl CoA, encoded by k141_43_15.
- (R)-3-Hydroxybutyryl-CoA + H2O → (R)-3-Hydroxybutanoate + CoA + H+ in the cytosol. R hydroxy acyl CoA thioesterase  C40, encoded by k141_8_83.

Genes: k141_10_45, k141_23_49, k141_29_11, k141_2_18, k141_8_16, k141_43_15, k141_8_83